SRR9274987.asm1 (Gibbons-Lab/2021_microbiome_course_data): Starch and sucrose metabolism
Organism: an organism or community that the file does not name
13 reactions and 11 genes.
The model file names no subsystems; reactions are grouped by the subsystem or pathway that their identifiers have in BiGG, VMH, KEGG or MetaCyc, so a group may be only a fragment of its pathway.

reaction | equation | compartment | EC | gene rule | PMID
BGLA: Beta-glucosidase | Cellobiose + H2O <=> 2 D-Glucose | cytosol | 3.2.1.21, 3.2.1.74 | k141_23_31 | -
MAL6PG: Maltose 6  phosphate glucosidase | H2O + Maltose 6'-phosphate <=> D-Glucose 6-phosphate + D-Glucose | cytosol | 3.2.1.122 | - | -
FFSD_2 | H2O + Sucrose 6-phosphate => Beta-D-fructose + D-Glucose 6-phosphate | cytosol | - | k141_17_62 | -
GLCS3_1: Glycogen synthase  ADPGlc   4 units | 4 ADPglucose => 4 ADP + Glycogen 4 units linear glucan + 4 H+ | cytosol | - | - | -
GLBRAN3: 1 4 alpha glucan branching enzyme  glyg4n   bglyg4n | Glycogen 4 units linear glucan => Branching glycogen 4 units | cytosol | - | k141_44_53 | -
GLCP4: Glycogen phosphorylase  4 units | Branching glycogen 4 units + 4 Phosphate => 4 D-Glucose 1-phosphate | cytosol | - | k141_15_29 | -
GLDBRAN3: Glycogen debranching enzyme  bglyg4n   glyg4n | Branching glycogen 4 units => Glycogen 4 units linear glucan | cytosol | - | k141_44_36 | -
GLCP3: Glycogen phosphorylase  4 units | Glycogen 4 units linear glucan + 4 Phosphate => 4 D-Glucose 1-phosphate | cytosol | - | k141_15_29 | -
ISOAML: Isoamylase | Branching glycogen 4 units + H2O => Maltotetraose | cytosol | - | k141_44_36 | -
MAK: RXN-12960 | ATP + Maltose <=> ADP + H+ + Alpha-maltose 1-phosphate | cytosol | - | k141_57_23 | -
MALTT: Maltosyltransferase  4 units specific | 2 Alpha-maltose 1-phosphate => Glycogen 4 units linear glucan + 2 Phosphate | cytosol | - | k141_25_26 | -
MALT: Alpha glucosidase | H2O + Maltose => 2 D-Glucose | cytosol | 3.2.1.20 | k141_14_11 or k141_14_13 or k141_17_14 | -
PEPA: MNXR86162 | Maltose + Phosphate => H2O + Maltose 6'-phosphate | cytosol | - | k141_15_64 | -

Genes: k141_23_31, k141_17_62, k141_44_53, k141_15_29, k141_44_36, k141_57_23, k141_14_11, k141_14_13, k141_17_14, k141_25_26, k141_15_64